One subsystem of AGORA2 Bacillus thuringiensis IBL 4222, a genome-scale metabolic model of Bacillus thuringiensis IBL 4222, version 2.01: 4 reactions and 16 genes.

- Nicotinamide adenine dinucleotide + Prephenate => 3-(4-hydroxyphenyl)pyruvate + Carbon dioxide + Nicotinamide adenine dinucleotide - reduced in the cytosol. prephenate dehydrogenase (EC 1.3.1.12), encoded by 527020.3.29_15.peg. MetaNetX MNXR4402.
- 3-(4-hydroxyphenyl)pyruvate + O2 => Carbon dioxide + homogentisate in the cytosol. 4-Hydroxyphenylpyruvate:Oxygen Oxidoreductase (EC 1.13.11.27), encoded by BTHUR0014_RS01080. Rhea 16192; KEGG R02521; MetaNetX MNXR94843.
- 2-Oxoglutarate + L-tyrosine <=> 3-(4-hydroxyphenyl)pyruvate + L-glutamate in the cytosol. Tyrosine Transaminase (EC 2.6.1.1, 2.6.1.5, 2.6.1.57, 2.6.1.9), encoded by 527020.3.159_21.peg or 527020.3.2194_21.peg or 527020.3.28_17_20.peg or 527020.3.28_17_20.peg or 527020.3.3940_21.peg or 527020.3.4519_21.peg or 527020.3.5521_17_20.peg or 527020.3.5521_17_20.peg or 527020.3.5547_16_21.peg or 527020.3.5547_16_21.peg or 527020.3.5993_21.peg or 527020.3.6533_21.peg or 527020.3.6561_21.peg or 527020.3.6612_21.peg or 527020.3.6634_21.peg or 527020.3.904_21.peg. KEGG R00734; MetaNetX MNXR105000.
- Nicotinamide adenine dinucleotide phosphate + Prephenate => 3-(4-hydroxyphenyl)pyruvate + Carbon dioxide + Nicotinamide adenine dinucleotide phosphate - reduced in the cytosol. PrephenateNADP+ oxidoreductase(decarboxylating) (EC 1.3.1.13), encoded by BTHUR0014_RS13220. MetaNetX MNXR4403.

Subsystem: Tyrosine metabolism